One subsystem of AGORA 1.03 Prevotella salivae DSM 15606, a genome-scale metabolic model of Prevotella salivae DSM 15606: 7 reactions and 6 genes.

reaction | equation | compartment | EC | gene rule | PMID
L,L-diaminopimelate aminotransferase | LL-2,6-Diaminoheptanedioate + 2-Oxoglutarate <=> L-glutamate(1-) + H2O + H+ + 2,3,4,5-Tetrahydrodipicolinate | cytosol | - | 888832.3.peg.1067 | -
6-Amino-2-oxohexanoate cyclation | 6-amino-2-oxohexanoic acid <=> 1-piperideine-2-carboxylate + H2O | cytosol | - | - | -
diaminopimelate epimerase | LL-2,6-Diaminoheptanedioate <=> meso-2,6-Diaminoheptanedioate | cytosol | 5.1.1.7 | 888832.3.peg.1068 | -
diaminopimelate decarboxylase | meso-2,6-Diaminoheptanedioate + H+ => CO2 + L-lysinium(1+) | cytosol | 4.1.1.20 | 888832.3.peg.2272 | -
dihydrodipicolinate synthase | L-Aspartate 4-semialdehyde + pyruvate => 2,3-Dihydrodipicolinate + 2 H2O + H+ | cytosol | - | 888832.3.peg.1822 or 888832.3.peg.1842 | -
dihydrodipicolinate reductase (NADPH) | 2,3-Dihydrodipicolinate + H+ + NADPH => NADP+ + 2,3,4,5-Tetrahydrodipicolinate | cytosol | 1.3.1.26 | 888832.3.peg.761 | -
L-2-Amino-6-oxopimelate conversion to 2,3,4,5-Tetrahydrodipicolinate (spontaneous) | L-2-Amino-6-oxopimelate => H2O + H+ + 2,3,4,5-Tetrahydrodipicolinate | cytosol | - | - | -

Genes: 888832.3.peg.1067, 888832.3.peg.2272, 888832.3.peg.1068, 888832.3.peg.761, 888832.3.peg.1822, 888832.3.peg.1842

Subsystem: Lysine metabolism